One subsystem of bin27.mdl (vicru93/Community-scale-metabolic-modelling-in-AD), a genome-scale metabolic model of an organism or community that the file does not name: 4 reactions and 5 genes.
The model file names no subsystems; reactions are grouped by the subsystem or pathway that their identifiers have in BiGG, VMH, KEGG or MetaCyc, so a group may be only a fragment of its pathway.

1. Inorganic phosphate transporter, EC 2.A.20.-.-
   Phosphate [cytosol] + H+ [cytosol] -> Phosphate [extracellular space] + H+ [extracellular space]
   Genes: bin27.fa_assembly.RAST.CDS.1087 and bin27.fa_assembly.RAST.CDS.1087_mRNA
   MetaNetX MNXR102872

2. Guanosine ion-coupled transport
   H+ [extracellular space] + Guanosine [extracellular space] <-> H+ [cytosol] + Guanosine [cytosol]
   Genes: bin27.fa_assembly.RAST.CDS.853 and bin27.fa_assembly.RAST.CDS.853_mRNA
   MetaNetX MNXR100434

3. iron (II) transport via diffusion (extracellular to periplasm)
   Fe2+ [cytosol] <-> Fe2+ [extracellular space]
   Genes: bin27.fa_assembly.RAST.CDS.539
   MetaNetX MNXR99505

4. H2Ot5
   H2O [extracellular space] <-> H2O [cytosol]
   MetaNetX MNXR98641

Genes: bin27.fa_assembly.RAST.CDS.1087, bin27.fa_assembly.RAST.CDS.1087_mRNA, bin27.fa_assembly.RAST.CDS.853, bin27.fa_assembly.RAST.CDS.853_mRNA, bin27.fa_assembly.RAST.CDS.539

Subsystem: Transport, Mitochondrial